Fatty acid degradation in Lactobacillus delbrueckii subsp. bulgaricus (strain 2038)
Subsystem of Path2Models BMID000000142333, a genome-scale metabolic model of Lactobacillus delbrueckii subsp. bulgaricus (strain 2038). It holds 3 reactions and 2 genes.
The model assigns no subsystems; reactions are grouped by the KEGG pathway of their KEGG reaction, so a group may be only a fragment of its pathway. Arrows are two-way because the pipeline did not curate directions.

- CoA + 3-oxohexanoyl-CoA ⇌ acetyl-CoA(4-) + butanoyl-CoA in the intracellular. butanoyl-CoA:acetyl-CoA C-butanoyltransferase (EC 2.3.1.155, 2.3.1.16, 2.3.1.9), encoded by LBU_0748.
- CoA + acetoacetyl-CoA(4-) ⇌ 2 acetyl-CoA(4-) in the intracellular. Acetyl-CoA:acetyl-CoA C-acetyltransferase (EC 2.3.1.16, 2.3.1.9), encoded by LBU_0748.
- H(+) + NADH(2-) + aldehyde ⇌ NAD(+) + a primary alcohol in the intracellular. primary_alcohol:NAD+ oxidoreductase (EC 1.1.1.1, 1.1.1.71), encoded by LBU_0777.